Tyrosine metabolism in Bordetella pertussis (strain CS)
Subsystem of Path2Models BMID000000141480, a genome-scale metabolic model of Bordetella pertussis (strain CS). It holds 11 reactions and 14 genes.
The model assigns no subsystems; reactions are grouped by the KEGG pathway of their KEGG reaction, so a group may be only a fragment of its pathway. Arrows are two-way because the pipeline did not curate directions.

1. Succinate-semialdehyde:NADP+ oxidoreductase, EC 1.2.1.16, 1.2.1.79
   2 H(+) + succinate(2-) + NADPH ⇌ 4-oxobutanoate + H2O + NADP(+)  (intracellular)
   Genes: BPTD_0759 or BPTD_1946 or BPTD_3570

2. Succinate-semialdehyde:NAD+ oxidoreductase, EC 1.2.1.16, 1.2.1.24
   2 H(+) + NADH(2-) + succinate(2-) ⇌ 4-oxobutanoate + H2O + NAD(+)  (intracellular)
   Genes: BPTD_0759 or BPTD_1946 or BPTD_3570

3. 3,4-dihydroxyphenylethyleneglycol:NAD+ oxidoreductase, EC 1.1.1.1
   3,4-dihydroxyphenylethyleneglycol + NAD(+) ⇌ H(+) + NADH(2-) + 3,4-dihydroxymandelaldehyde  (intracellular)
   Genes: BPTD_3696

4. 3-Maleylpyruvate cis-trans-isomerase, EC 5.2.1.2, 5.2.1.4
   3-maleylpyruvate ⇌ 3-fumarylpyruvate  (intracellular)
   Genes: BPTD_1228

5. 3-fumarylpyruvate fumarylhydrolase, EC 3.7.1.-, 3.7.1.20, 3.7.1.5
   H2O + 3-fumarylpyruvate ⇌ H(+) + pyruvate + fumarate(2-)  (intracellular)
   Genes: BPTD_2492

6. 4-fumarylacetoacetate fumarylhydrolase, EC 3.7.1.2
   H2O + 4-fumarylacetoacetate(2-) ⇌ H(+) + acetoacetate + fumarate(2-)  (intracellular)
   Genes: BPTD_3097

7. L-tyrosine:pyruvate aminotransferase, EC 2.6.1.58
   pyruvate + L-tyrosine zwitterion ⇌ 3-(4-hydroxyphenyl)pyruvate + L-alanine zwitterion  (intracellular)
   Genes: BPTD_1176 or BPTD_1772 or BPTD_2160 or BPTD_2810 or BPTD_3713

8. 4-Hydroxyphenylpyruvate:oxygen oxidoreductase (hydroxylating,decarboxylating), EC 1.13.11.27
   CO(2) + homogentisate ⇌ 3-(4-hydroxyphenyl)pyruvate + dioxygen  (intracellular)
   Genes: BPTD_3004

9. L-tyrosine:2-oxoglutarate aminotransferase, EC 2.6.1.1, 2.6.1.5, 2.6.1.57, 2.6.1.9
   2-oxoglutarate + L-tyrosine zwitterion ⇌ 3-(4-hydroxyphenyl)pyruvate + L-glutamate  (intracellular)
   Genes: BPTD_1176 or BPTD_2160 or BPTD_3713 or BPTD_1772 or BPTD_2810

10. L-Tyrosine:oxygen oxidoreductase (deaminating), EC 1.4.3.2
   H(+) + H2O + dioxygen + L-tyrosine zwitterion ⇌ H(+) + NH4(+) + 3-(4-hydroxyphenyl)pyruvate + hydrogen peroxide  (intracellular)
   Genes: BPTD_1176 or BPTD_1772 or BPTD_2160 or BPTD_2810 or BPTD_3713

11. Homogentisate:oxygen 1,2-oxidoreductase (decyclizing), EC 1.13.11.5
   H(+) + 4-maleylacetoacetate ⇌ homogentisate + dioxygen  (intracellular)
   Genes: BPTD_3096